One subsystem of AGORA2 Helicobacter pylori Hp M3, a genome-scale metabolic model of Helicobacter pylori Hp M3, version 2.01: 6 reactions and 11 genes.
Reactions are grouped by the subsystem they have in other AGORA2 strains.

reaction | equation | compartment | EC | gene rule | PMID
hydroxymethylpyrimidine kinase (ATP) | 4-Amino-5-hydroxymethyl-2-methylpyrimidine + ATP => 4-Amino-2-methyl-5-phosphomethylpyrimidine + ADP + proton | cytoplasm | 2.7.1.49 | AYS18_RS04975 | -
phosphomethylpyrimidine kinase | 4-Amino-2-methyl-5-phosphomethylpyrimidine + ATP => 2-Methyl-4-amino-5-hydroxymethylpyrimidine diphosphate + ADP | cytoplasm | 2.7.4.7 | 992119.3.1043_18.peg | -
thiamine-phosphate diphosphorylase | 2-Methyl-4-amino-5-hydroxymethylpyrimidine diphosphate + 4-Methyl-5-(2-phosphoethyl)-thiazole + proton => Diphosphate + Thiamin monophosphate | cytoplasm | 2.5.1.3 | AYS18_RS04970 | -
Thiamine-phosphate diphosphorylase | 2-Methyl-4-amino-5-hydroxymethylpyrimidine diphosphate + 4-Methyl-5-[2-(phosphonooxy)ethyl]-1,3-thiazole-2-carboxylate + 2 proton <=> Carbon dioxide + Diphosphate + Thiamin monophosphate | cytoplasm | - | 992119.3.1042_5.peg | -
thiazole phosphate synthesis | ATP + L-cysteine + 1-deoxy-D-xylulose 5-phosphate + L-tyrosine => 4-Hydroxy-benzyl alcohol + 4-Methyl-5-(2-phosphoethyl)-thiazole + L-alanine + AMP + Carbon dioxide + Water + proton + Diphosphate | cytoplasm | - | unknown gene and (AYS18_RS04820 or AYS18_RS05645) and unknown gene and (AYS18_RS05530 or WP_001147597.1 or AYS18_RS01965) and unknown genes | -
Thiamin Pyrophosphokinase (Ec 2.7.6.2) | ATP + Thiamin => AMP + proton + Thiamine diphosphate | cytoplasm | 2.7.6.2 | AYS18_RS07290 or AYS18_RS07220 | -

Genes: AYS18_RS04975, 992119.3.1043_18.peg, AYS18_RS04820, AYS18_RS05645, AYS18_RS05530, WP_001147597.1, AYS18_RS01965, AYS18_RS07290, AYS18_RS07220, AYS18_RS04970, 992119.3.1042_5.peg

Subsystem: Thiamine metabolism